A KEGG organism pathway
Organism: Variovorax sp. PAMC 28711 (Prokaryotes > Bacteria > Betaproteobacteria > Variovorax)
Projected from a reference pathway through KEGG orthologs, so not all of it need apply to this organism.

## Reactions
* 2-Oxo-2,3-dihydrofuran-5-acetate => 3-Oxoadipate. 2-Oxo-2,3-dihydrofuran-5-acetate + H2O <=> 3-Oxoadipate (R02991, EC 3.1.1.24). Catalysed by 3-oxoadipate enol-lactonase: AX767_01720.
* Cyclohexane-1-carboxylate => trans-4-Hydroxycyclohexanecarboxylate. Cyclohexane-1-carboxylate + 2 Reduced ferredoxin + Oxygen + 2 H+ <=> trans-4-Hydroxycyclohexanecarboxylate + 2 Oxidized ferredoxin + H2O (R13327, EC 1.14.15.40). Catalysed by 3-phenylpropionate/trans-cinnamate dioxygenase ferredoxin reductase component: AX767_04700; ferredoxin, 2Fe-2S: AX767_00955.
* 3-Oxoadipate => 3-Oxoadipyl-CoA. Succinyl-CoA + 3-Oxoadipate <=> Succinate + 3-Oxoadipyl-CoA (R02990, EC 2.8.3.6). Catalysed by 3-oxoadipate CoA-transferase, alpha subunit: AX767_13840; 3-oxoadipate CoA-transferase, beta subunit: AX767_13845.
* 3-Oxoadipyl-CoA => Succinyl-CoA + Acetyl-CoA. Succinyl-CoA + Acetyl-CoA <=> CoA + 3-Oxoadipyl-CoA (R00829, EC 2.3.1.16, 2.3.1.174). Catalysed by acetyl-CoA acyltransferase: AX767_04035, AX767_07300, AX767_11980, AX767_20110; 3-oxoadipyl-CoA thiolase: AX767_13850.
* 3,4-Dihydroxybenzoate => 3-Carboxy-cis,cis-muconate. 3,4-Dihydroxybenzoate + Oxygen <=> 3-Carboxy-cis,cis-muconate (R01631, EC 1.13.11.3). Catalysed by protocatechuate 3,4-dioxygenase, alpha subunit: AX767_13810; protocatechuate 3,4-dioxygenase, beta subunit: AX767_13815.
* 3-Carboxy-cis,cis-muconate => 2-Carboxy-2,5-dihydro-5-oxofuran-2-acetate. 2-Carboxy-2,5-dihydro-5-oxofuran-2-acetate <=> 3-Carboxy-cis,cis-muconate (R03307, EC 5.5.1.2). Catalysed by 3-carboxy-cis,cis-muconate cycloisomerase: AX767_01730.
* 2-Carboxy-2,5-dihydro-5-oxofuran-2-acetate <=> 2-Oxo-2,3-dihydrofuran-5-acetate. 2-Carboxy-2,5-dihydro-5-oxofuran-2-acetate <=> 2-Oxo-2,3-dihydrofuran-5-acetate + CO2 (R03470, EC 4.1.1.44). Catalysed by 4-carboxymuconolactone decarboxylase: AX767_01725.
* 4-Hydroxybenzoate <=> 3,4-Dihydroxybenzoate. 4-Hydroxybenzoate + Oxygen + NADPH + H+ <=> 3,4-Dihydroxybenzoate + NADP+ + H2O (R01298, EC 1.14.13.2). Catalysed by p-hydroxybenzoate 3-monooxygenase: AX767_20595.
* Pimeloyl-CoA => 6-Carboxyhex-2-enoyl-CoA. Pimeloyl-CoA + NAD+ <=> 6-Carboxyhex-2-enoyl-CoA + NADH + H+ (R05311, EC 1.3.1.62). Catalysed by pimeloyl-CoA dehydrogenase large subunit: AX767_14570; pimeloyl-CoA dehydrogenase small subunit: AX767_04090.
* 3-Hydroxypimeloyl-CoA => 3-Oxopimeloyl-CoA. 3-Hydroxypimeloyl-CoA + NAD+ <=> 3-Oxopimeloyl-CoA + NADH + H+ (R05305, EC 1.1.1.35). Catalysed by 3-hydroxyacyl-CoA dehydrogenase: AX767_04045, AX767_07305, AX767_17425, AX767_20120.
* 3-Oxopimeloyl-CoA => Glutaryl-CoA. 3-Oxopimeloyl-CoA + CoA <=> Glutaryl-CoA + Acetyl-CoA (R05586, EC 2.3.1.16). Catalysed by acetyl-CoA acyltransferase: AX767_04035, AX767_07300, AX767_11980, AX767_20110.
* Glutaryl-CoA => Crotonoyl-CoA. Glutaryl-CoA + Electron-transferring flavoprotein <=> Crotonoyl-CoA + Reduced electron-transferring flavoprotein + CO2 (R02488, EC 1.3.8.6). Catalysed by glutaryl-CoA dehydrogenase: AX767_10120.
* Crotonoyl-CoA => (S)-3-Hydroxybutanoyl-CoA. (S)-3-Hydroxybutanoyl-CoA <=> Crotonoyl-CoA + H2O (R03026, EC 4.2.1.17). Catalysed by enoyl-CoA hydratase: AX767_13595.
* (S)-3-Hydroxybutanoyl-CoA => Acetoacetyl-CoA. (S)-3-Hydroxybutanoyl-CoA + NADP+ <=> Acetoacetyl-CoA + NADPH + H+ (R01976, EC 1.1.1.157). Catalysed by 3-hydroxybutyryl-CoA dehydrogenase: AX767_07715, AX767_18980.
* Acetoacetyl-CoA => Acetyl-CoA. 2 Acetyl-CoA <=> CoA + Acetoacetyl-CoA (R00238, EC 2.3.1.16, 2.3.1.9). Catalysed by acetyl-CoA C-acetyltransferase: AX767_04035, AX767_11980, AX767_20110, AX767_01115, AX767_13245, AX767_17060; acetyl-CoA acyltransferase: AX767_04035, AX767_07300, AX767_11980, AX767_20110.

Name of this pathway: Benzoate degradation - Variovorax sp. PAMC 28711
KEGG pathway vaa00362
Class: Metabolism > Xenobiotics biodegradation and metabolism
